Ubiquinone and other pterpenoids biosynthesis in Arabidopsis thaliana
Subsystem of ArabidopsisCoreModel (emilpaulitz/PCM), a genome-scale metabolic model of Arabidopsis thaliana. It holds 6 reactions and 4 genes.
The model file names no subsystems; reactions are grouped by the subsystem or pathway that their identifiers have in BiGG, VMH, KEGG or MetaCyc, so a group may be only a fragment of its pathway.

reaction | equation | compartment | EC | gene rule | PMID
HGPHT: homogenitisate phytyltransferase | H+ + Homogentisate + Phytyl diphosphate => CO2 + Diphosphate + 2-Methyl-6-phytylquinol | chloroplast | 2.5.9.- | slr1736 | -
MPBQ: 2-methyl-6-phytylbenzoquinone methyltransferase | S-Adenosyl-L-methionine + 2-Methyl-6-phytylquinol <=> H+ + S-Adenosyl-L-homocysteine + 2,3-Dimethyl-5-phytylquinol | chloroplast | 2.1.1.- | sll0418 | -
TOCOPHS1: tocopherol cyclase (g) | 2,3-Dimethyl-5-phytylquinol <=> gamma-Tocopherol | chloroplast | 5.5.1.24 | slr1737 | -
TOCOPHOM1: tocopherol O-methyltransferase | S-Adenosyl-L-methionine + gamma-Tocopherol <=> H+ + S-Adenosyl-L-homocysteine + alpha-Tocopherol | chloroplast | 2.1.1.95 | slr0089 | -
TOCOPHOM2: tocopherol O-methyltransferase(2) | S-Adenosyl-L-methionine + delta-Tocopherol <=> H+ + S-Adenosyl-L-homocysteine + beta-Tocopherol | chloroplast | 2.1.1.95 | slr0089 | -
TOCOPHS2: tocopherol cyclase (d) | 2-Methyl-6-phytylquinol <=> delta-Tocopherol | chloroplast | 5.5.1.24 | slr1737 | -

Genes: slr1736, sll0418, slr0089, slr1737